CoA synthesis in Shigella dysenteriae 1617
Subsystem of AGORA2 Shigella dysenteriae 1617, a genome-scale metabolic model of Shigella dysenteriae 1617, version 2.01. It holds 11 reactions and 9 genes.

- apoprotein + CoA => acyl carrier protein + H+ + adenosine 3,5-bismonophosphate(4-) in the cytosol. acyl-carrier protein synthase (EC 2.7.8.7), encoded by SD1617_RS05295.
- 3-methyl-2-oxobutanoate + H2O + 5,10-Methylenetetrahydrofolate => 2-Dehydropantoate + 5,6,7,8-Tetrahydrofolate in the cytosol. 3-methyl-2-oxobutanoate hydroxymethyltransferase (EC 2.1.2.11), encoded by 754093.3.3974.peg.
- 2-Dehydropantoate + H+ + NADPH => NADP+ + (R)-Pantoate in the cytosol. 2-dehydropantoate 2-reductase (EC 1.1.1.169), encoded by 754093.3.3787.peg.
- beta-alanine + ATP + (R)-Pantoate => AMP + H+ + (R)-Pantothenate + Diphosphate in the cytosol. pantothenate synthase (EC 6.3.2.1), encoded by 754093.3.3973.peg.
- ATP + (R)-Pantothenate => D-4-Phosphopantothenate + ADP + H+ in the cytosol. Pantothenate Kinase (EC 2.7.1.33), encoded by 754093.3.411_7.peg.
- D-4-Phosphopantothenate + ATP + L-cysteine => N-((R)-4-Phosphopantothenoyl)-L-cysteine + AMP + H+ + Diphosphate in the cytosol. Phosphopantothenate-Cysteine Ligase (EC 6.3.2.-, 6.3.2.5), encoded by SD1617_RS04045.
- N-((R)-4-Phosphopantothenoyl)-L-cysteine + H+ => CO2 + Pantetheine 4-phosphate in the cytosol. Phosphopantothenoylcysteine Decarboxylase (EC 4.1.1.36), encoded by 754093.3.924.peg.
- ATP + H+ + Pantetheine 4-phosphate => Dephospho-CoA + Diphosphate in the cytosol. Phosphopantetheine Adenylyltransferase (Ec 2.7.7.3), encoded by 754093.3.929_15.peg.
- ATP + Dephospho-CoA => ADP + CoA + H+ in the cytosol. Dephospho Coenzyme A Kinase (EC 2.7.1.24), encoded by 754093.3.4000_12.peg.
- ATP + pantetheine <=> ADP + H+ + Pantetheine 4-phosphate in the cytosol. ATP:Pantothenate 4-Phosphotransferase (EC 2.7.1.33), encoded by 754093.3.411_7.peg.
- D-4-Phosphopantothenate + CTP + L-cysteine => N-((R)-4-Phosphopantothenoyl)-L-cysteine + CMP + H+ + Diphosphate in the cytosol. (R)-4-Phosphopantothenate:L-Cysteine Ligase Ec:6.3.2.5, encoded by 754093.3.924.peg.